Steroid metabolism in Salmonella enterica subsp enterica serovar Agona str 06 O 05
Subsystem of AGORA2 Salmonella enterica subsp enterica serovar Agona str 06 O 05, a genome-scale metabolic model of Salmonella enterica subsp enterica serovar Agona str 06 O 05, version 2.01. It holds 4 reactions and 6 genes.

1. 3alpha,7alpha,24-trihydroxy-5beta-cholestanoyl-CoA oxidoreductase (NAD)
   25(S)-trihydroxycoprostanoyl-CoA + NAD+ <=> 3a,7a-Dihydroxy-5b-24-oxocholestanoyl-CoA + H+ + NADH  (cytosol)
   Genes: SA06_RS20320 or SA06_RS25415

2. cholesterol ester acylhydrolase
   H2O + cholesterol ester <=> R total 2 position + cholesterol + H+  (cytosol)
   Genes: WP_000210991.1

3. 11-Deoxycorticosterone ketol-isomerase
   11-deoxycorticosterone <=> 20-Hydroxy-3-oxopregn-4-en-21-al  (cytosol)
   Genes: SA06_RS08000 or WP_000724126.1

4. Steryl-Sulfatase, EC 3.1.6.2
   3beta-hydroxyandrost-5-en-17-one 3-sulfate(1-) + H2O => 3beta-hydroxyandrost-5-en-17-one + H+ + sulfate  (cytosol)
   Genes: SA06_RS08815